Pathway: Shigellosis - Klebsiella aerogenes EA1509E
KEGG pathway ear05131
Organism: Klebsiella aerogenes EA1509E (Prokaryotes > Bacteria > Enterobacteria > Klebsiella)
Derived from the reference map by orthology, which does not show that the pathway is active here.
Class: Human Diseases > Infectious disease: bacterial

[Genes]
  CCG30740: flagellin [K02406]
  CCG31829: type 1 fimbrae adaptor subunit FimF [K07345]
  CCG32202: probable fimbrial protein staA [K07345]
  CCG32271: Putative fimbrial subunit [K07345]
  CCG33503: type 1 fimbriae major subunit FimA [K07345]
